# Phosphatidylethanolamine Biosynthesis PE(20:3(6,8,11)-OH(5)/16:0) (SMP0127393, PW129012)

Organism: Homo sapiens
Category: Metabolic

## Reactions among these elements
1. Ethanolamine + Adenosine triphosphate => O-Phosphoethanolamine + Adenosine diphosphate + Hydrogen Ion; catalyst: Choline/ethanolamine kinase (CHKA)
2. Cytidine triphosphate + O-Phosphoethanolamine => Pyrophosphate + CDP-ethanolamine; catalyst: Ethanolamine-phosphate cytidylyltransferase (PCYT2)

## Proteins
Choline/ethanolamine kinase (CHKB, Q9Y259); Ethanolamine-phosphate cytidylyltransferase (PCYT2, Q99447); PhosphatidylSerine SYnthase; Choline/EthanolaminePhosphoTransferase

## Genes in the diagram
CHKA, PTDSS1, PISD, CEPT1

## Metabolites
Adenosine diphosphate; Adenosine triphosphate; Carbon dioxide; CDP-ethanolamine; Choline; Cytidine monophosphate; Cytidine triphosphate; Ethanolamine; Hydrogen Ion; L-Serine; O-Phosphoethanolamine; Phosphatidylcholine; Pyrophosphate

## Description
Phosphatidylethanolamines (PE) are a class of phospholipids that incorporate a phosphoric acid headgroup into a diacylglycerol backbone. They are the second most abundant phospholipid in eukaryotic cell membranes, and contrary to phosphatidylcholine, it is concentrated with phosphatidylserine in the cell membrane's inner leaflet. In Homo sapiens, there exist two phosphatidylethanolamine biosynthesis pathways. In the visualization, all enzymes that are dark green in colour are membrane-localized. The first pathway synthesizes phosphatidylethanolamine from ethanolamine via the Kennedy pathway. First, the cytosol-localized enzyme choline/ethanolamine kinase catalyzes the conversion of choline into phosphocholine. Second, choline-phosphate cytidylyltransferase, localized to the endoplasmic reticulum membrane, catalyzes the conversion of phosphocholine to CDP-choline. Last, choline/ethanolaminephosphotransferase catalyzes phosphatidylcholine biosynthesis from CDP-choline. It requires either magnesium or manganese ions as cofactors. Phosphatidylethanolamine is also synthesized from phosphatidylserine at the mitochondrial inner membrane by phosphatidylserine decarboxylase. Phosphatidylserine, itself, is synthesized using a base-exchange reaction with phosphatidylcholine. This reaction is catalyzed by phosphatidylserine synthase which is located in the endoplasmic reticulum membrane.

## References
PMID 22791820, PMID 10893425, PMID 19915674, PMID 1618328, PMID 16554811, PMID 15489334, PMID 9083101, PMID 14702039